Genome-scale model of Yarrowia lipolytica W29 (yhong075-sketch/iyali26_gem): Porphyrin and chlorophyll metabolism
Organism: Yarrowia lipolytica
13 reactions and 14 genes.

1. 5-aminolevulinate synthase, EC 2.3.1.37
   L-glycine + succinyl-CoA → CO2 + CoA + 5-aminolevulinate  (mitochondria)
   Genes: COBRAProtein62

2. porphobilinogen synthase, EC 4.2.1.24
   2 5-aminolevulinate → 2 H2O + porphobilinogen  (cytoplasm)
   Genes: YALI1_F27686g

3. hydroxymethylbilane synthase, EC 2.5.1.61
   H2O + 4 porphobilinogen → 4 ammonium + preuroporphyrinogen + 8 H+_p+1  (cytoplasm)
   Genes: COBRAProtein436

4. coproporphyrinogen oxidase (O2 required), EC 1.3.3.3
   4 H+_p+1 + oxygen + coproporphyrinogen III → 2 H2O + 2 CO2 + protoporphyrinogen  (cytoplasm)
   Genes: YALI1_E35410g

5. sirohydrochlorin dehydrogenase, EC 1.3.1.76
   NAD + precorrin-2 + 7 H+_p+1 → NADH + sirohydrochlorin  (cytoplasm)
   Genes: COBRAProtein621

6. sirohydrochlorin ferrochetalase, EC 4.99.1.4
   sirohydrochlorin + iron_Fe → 3 H+_p+1 + siroheme  (cytoplasm)
   Genes: COBRAProtein621

7. uroporphyrinogen-III synthase, EC 4.2.1.75
   preuroporphyrinogen + 8 H+_p+1 → H2O + uroporphyrinogen III  (cytoplasm)
   Genes: YALI1_F13039g

8. uroporphyrinogen decarboxylase (uroporphyrinogen III), EC 4.1.1.37
   uroporphyrinogen III → 4 H+_p+1 + 4 CO2 + coproporphyrinogen III  (cytoplasm)
   Genes: YALI1_C02391g

9. uroporphyrinogen methyltransferase, EC 2.1.1.107
   2 S-adenosyl-L-methionine + uroporphyrinogen III → 9 H+_p+1 + 2 S-adenosyl-L-homocysteine + precorrin-2  (cytoplasm)
   Genes: COBRAProtein660

10. protoporphyrinogen oxidase, EC 1.3.3.4
   3 oxygen + 2 protoporphyrinogen → 6 H2O + 2 protoporphyrin  (mitochondria)
   Genes: YALI1_D30196g

11. ferrochelatase, EC 4.99.1.1, 4.98.1.1
   iron_Fe + protoporphyrin → 2 H+_p+1 + ferroheme b  (mitochondria)
   Genes: YALI1_F25924g

12. Heme O synthase, EC 2.5.1.-, 2.5.1.141
   H2O + ferroheme b + farnesyl diphosphate + 5 H+_p+1 → diphosphate + heme o  (mitochondria)
   Genes: COBRAProtein413

13. heme O monooxygenase, EC 1.18.1.6
   NADH + oxygen + heme o → H2O + NAD + heme a + 2 H+_p+1  (mitochondria)
   Genes: YALI1_B19490g and YALI1_F32002g and YALI1_B03314g